1896969.0 (lanl/friendlyNets): Cysteine and methionine metabolism
Organism: Alistipes sp. 56_sp_Nov_56_25
12 reactions and 10 genes.
The model file names no subsystems; reactions are grouped by the subsystem or pathway that their identifiers have in BiGG, VMH, KEGG or MetaCyc, so a group may be only a fragment of its pathway.

- H2S + O-Acetyl-L-serine => Acetate + L-Cysteine in the cytosol. O3-acetyl-L-serine:hydrogen-sulfide 2-amino-2-carboxyethyltransferase (EC 2.5.1.47, 2.5.1.65), encoded by OKY87460.1.
- 2-Oxoglutarate + L-Cysteine <=> Mercaptopyruvate + L-Glutamate in the cytosol. L-Cysteine:2-oxoglutarate aminotransferase (EC 2.6.1.1, 2.6.1.3), encoded by OKY83216.1 or OKY87440.1 or OKY83988.1.
- L-Cysteine + O-Succinyl-L-homoserine <=> (2R)-2-azaniumyl-4-{[(2R)-2-azaniumyl-2-carboxylatoethyl]sulfanyl}butanoate + Succinate + H+ in the cytosol. O-Succinyl-L-homoserine succinate-lyase (adding cysteine) (EC 2.5.1.48, 4.2.99.9), encoded by OKY83123.1.
- O-Succinyl-L-homoserine + H2S => Succinate + Homocysteine in the cytosol. O4-succinyl-L-homoserine:hydrogen sulfide S-(3-amino-3-carboxypropyl)transferase (EC 2.5.1.-, 2.5.1.48), encoded by OKY83123.1.
- Homocysteine + 5-Methyltetrahydrofolate <=> L-Methionine + Tetrahydrofolate in the cytosol. 5-Methyltetrahydrofolate:L-homocysteine S-methyltransferase (EC 2.1.1.13), encoded by OKY87951.1.
- L-Methionine + H2O + ATP => S-Adenosyl-L-methionine + Phosphate + PPi + H+ in the cytosol. ATP:L-methionine S-adenosyltransferase (EC 2.5.1.6), encoded by OKY88079.1.
- H2O + L-Methionine + trdox <=> L-Methionine S-oxide + trdrd in the cytosol. L-methionine:oxidized-thioredoxin S-oxidoreductase (EC 1.8.4.13, 1.8.4.14), encoded by OKY83478.1.
- O-Acetyl-L-homoserine + H2S2O3 + trdrd => Acetate + H+ + Sulfite + Homocysteine + trdox in the cytosol. O-acetyl-L-homoserine acetate-lyase (L-homocysteine forming), encoded by OKY83123.1.
- H2O + S-Adenosyl-homocysteine <=> Homocysteine + Adenosine in the cytosol. S-Adenosyl-L-homocysteine hydrolase (EC 3.3.1.1), encoded by OKY88249.1.
- Acetyl-CoA + L-Homoserine => CoA + O-Acetyl-L-homoserine in the cytosol. Acetyl-CoA:L-homoserine O-acetyltransferase (EC 2.3.1.31), encoded by OKY83124.1.
- H2S + O-Acetyl-L-homoserine => Acetate + Homocysteine in the cytosol. O-acetyl-L-homoserine:hydrogen sulfide S-(3-amino-3-carboxypropyl)transferase (EC 2.5.1.49, 4.2.99.10), encoded by OKY83123.1.
- L-Cystine + 2 GSH => Oxidized glutathione + 2 L-Cysteine in the cytosol. Glutathione:L-cystine oxidoreductase (EC 1.8.4.4), no gene assigned.